One subsystem of AGORA2 Ralstonia pickettii 12J, a genome-scale metabolic model of Ralstonia pickettii 12J, version 2.01: 11 reactions and 10 genes.

reaction | equation | compartment | EC | gene rule | PMID
1-pyrroline-5-carboxylate dehydrogenase | 1-Pyrroline-5-carboxylate + 2 H2O + NAD+ → L-glutamate + H+ + NADH | cytosol | 1.5.1.12 | RPIC_RS17325 | -
4-aminobutyrate transaminase | 4-Aminobutanoate + 2-Oxoglutarate ⇌ L-glutamate + Succinic semialdehyde | cytosol | 2.6.1.19 | RPIC_RS18460 | -
L-Alanine Transaminase | 2-Oxoglutarate + L-alanine ⇌ L-glutamate + Pyruvate | cytosol | 2.6.1.2 | - | -
Glutamine Synthetase | ATP + L-glutamate + Ammonium → ADP + L-glutamine + H+ + phosphate | cytosol | 6.3.1.2 | RPIC_RS05400 | -
glutaminase | L-glutamine + H2O → L-glutamate + Ammonium | cytosol | 1.4.1.13, 1.4.7.1, 3.5.1.2, 3.5.1.38, 4.3.3.6, 6.3.4.2, 6.3.5.2, 6.3.5.4, 6.3.5.5 | RPIC_RS12615 | -
glutamate dehydrogenase (NAD) | L-glutamate + H2O + NAD+ → 2-Oxoglutarate + H+ + NADH + Ammonium | cytosol | 1.4.1.4 | RPIC_RS23900 or RPIC_RS01745 | -
D-alanine transaminase | 2-Oxoglutarate + D-alanine ⇌ D-Glutamate + Pyruvate | cytosol | 2.6.1.21 | RPIC_RS22375 | -
glutamate racemase | D-Glutamate ⇌ L-glutamate | cytosol | 5.1.1.3 | RPIC_RS10345 | -
glutamate dehydrogenase (NADP) | L-glutamate + H2O + NADP+ ⇌ 2-Oxoglutarate + H+ + NADPH + Ammonium | cytosol | 1.4.1.4 | RPIC_RS01745 | -
L-Glutamate:NADP+ oxidoreductase (transaminating) | 2 L-glutamate + NADP+ ⇌ 2-Oxoglutarate + L-glutamine + H+ + NADPH | cytosol | 1.4.1.13 | RPIC_RS16010 and RPIC_RS16005 | -
1-pyrroline-5-carboxylate dehydrogenase | L-Glutamate 5-semialdehyde + H2O + NAD+ → L-glutamate + 2 H+ + NADH | cytosol | 1.5.1.12 | RPIC_RS17325 | -

Subsystem: Glutamate metabolism